Pathway: Galactose metabolism - Campylobacter jejuni subsp. jejuni M1
KEGG pathway cjm00052
Organism: Campylobacter jejuni subsp. jejuni M1 (Prokaryotes > Bacteria > Campylobacterota > Campylobacter)
Projected from a reference pathway through KEGG orthologs, so not all of it need apply to this organism.
Class: Metabolism > Carbohydrate metabolism

UDP-Galf biosynthesis, UDP-Glc => UDP-Galf (module M01004, complete in this genome)
1. UDP-glucose <=> UDP-alpha-D-galactose (R00291, EC 5.1.3.2). Catalysed by UDP-glucose 4-epimerase: galE (CJM1_1109), exoB (CJM1_1384).
2. UDP-alpha-D-galactose <=> UDP-alpha-D-galactofuranose (R00505, EC 5.4.99.9). Catalysed by UDP-galactopyranose mutase: glf (CJM1_1383).

Further reactions
  D-Glucose 1-phosphate <=> UDP-glucose. UTP + D-Glucose 1-phosphate <=> Diphosphate + UDP-glucose (R00289, EC 2.7.7.9). Catalysed by UTP--glucose-1-phosphate uridylyltransferase: galU (CJM1_1477).
  D-Glucose 1-phosphate <=> alpha-D-Glucose 6-phosphate (R00959, EC 5.4.2.2). Catalysed by phosphomannomutase / phosphoglucomutase: algC (CJM1_1364).

Modules complete in this genome
  UDP-Galf biosynthesis, UDP-Glc => UDP-Galf (M01004)
